Pathway: Metabolic pathways - Dyadobacter chenhuakuii (part 4 of 7)
KEGG pathway dyc01100
Organism: Dyadobacter chenhuakuii (Prokaryotes > Bacteria > Bacteroidota > Dyadobacter)
Genes are placed on KEGG's reference pathway by orthology. The organism may not use every step.

Thiamine biosynthesis, prokaryotes, AIR (+ DXP/tyrosine) => TMP/TPP (module M00127, partly present):
4. 1-Deoxy-D-xylulose 5-phosphate + Iminoglycine + Thiocarboxy-[sulfur-carrier protein] <=> 2-[(2R,5Z)-2-Carboxy-4-methylthiazol-5(2H)-ylidene]ethyl phosphate. 1-Deoxy-D-xylulose 5-phosphate + Iminoglycine + Thiocarboxy-[sulfur-carrier protein] <=> 2-[(2R,5Z)-2-Carboxy-4-methylthiazol-5(2H)-ylidene]ethyl phosphate + Sulfur-carrier protein + 2 H2O (R10247, EC 2.8.1.10). Catalysed by thiazole synthase: NFI80_03140.
5. 2-[(2R,5Z)-2-Carboxy-4-methylthiazol-5(2H)-ylidene]ethyl phosphate <=> 2-(2-Carboxy-4-methylthiazol-5-yl)ethyl phosphate. Reaction R09977. No gene is listed for this step.
6. New starting compound: Aminoimidazole ribotide <=> 4-Amino-2-methyl-5-(phosphooxymethyl)pyrimidine. Aminoimidazole ribotide + S-Adenosyl-L-methionine <=> 4-Amino-2-methyl-5-(phosphooxymethyl)pyrimidine + 5'-Deoxyadenosine + L-Methionine + Formate + CO (R03472, EC 4.1.99.17). Catalysed by phosphomethylpyrimidine synthase: thiC (NFI80_03150).
7. 4-Amino-2-methyl-5-(phosphooxymethyl)pyrimidine <=> 4-Amino-5-hydroxymethyl-2-methylpyrimidine diphosphate. ATP + 4-Amino-2-methyl-5-(phosphooxymethyl)pyrimidine <=> ADP + 4-Amino-5-hydroxymethyl-2-methylpyrimidine diphosphate (R04509, EC 2.7.4.7). Catalysed by hydroxymethylpyrimidine/phosphomethylpyrimidine kinase: thiD (NFI80_13045).
8. 4-Amino-5-hydroxymethyl-2-methylpyrimidine diphosphate + 2-(2-Carboxy-4-methylthiazol-5-yl)ethyl phosphate <=> Thiamin monophosphate. Reaction R10712. No gene is listed for this step.
9. Thiamin monophosphate <=> Thiamin diphosphate. ATP + Thiamin monophosphate <=> ADP + Thiamin diphosphate (R00617, EC 2.7.4.16). Catalysed by thiamine-monophosphate kinase: thiL (NFI80_19455).

Ascorbate biosynthesis, animals, glucose-1P => ascorbate (module M00129, partly present):
1. D-Glucose 1-phosphate <=> UDP-glucose. Reaction R00289 (galU), as in step 3 of module M00549.
2. UDP-glucose <=> UDP-glucuronate. UDP-glucose + H2O + 2 NAD+ <=> UDP-glucuronate + 2 NADH + 2 H+ (R00286, EC 1.1.1.22). Catalysed by UDPglucose 6-dehydrogenase: NFI80_22475.
3. UDP-glucuronate <=> beta-D-Glucuronoside. Reaction R01383. No gene is listed for this step.
4. beta-D-Glucuronoside <=> D-Glucuronate. H2O + beta-D-Glucuronoside <=> D-Glucuronate + Alcohol (R01478, EC 3.2.1.31). Catalysed by beta-glucuronidase: NFI80_24410.
5. D-Glucuronate <=> L-Gulonate. Reaction R01481. No gene is listed for this step.
6. L-Gulonate <=> L-Gulono-1,4-lactone. L-Gulono-1,4-lactone + H2O <=> L-Gulonate (R02933, EC 3.1.1.17). Catalysed by gluconolactonase: NFI80_03285, NFI80_13460.
7. L-Gulono-1,4-lactone => Ascorbate. Reaction R03184 then R00647 or R10053. No gene is listed for this step.

Glucuronate degradation, glucuronate => pyruvate + glyceraldehyde-3P (module M00061, partly present):
1. D-Glucuronate <=> D-Fructuronate (R01482, EC 5.3.1.12). Catalysed by glucuronate isomerase: uxaC.
2. D-Fructuronate <=> D-Mannonate. Reaction R02454. No gene is listed for this step.
3. D-Mannonate <=> 2-Dehydro-3-deoxy-D-gluconate. D-Mannonate <=> 2-Dehydro-3-deoxy-D-gluconate + H2O (R05606, EC 4.2.1.8). Catalysed by mannonate dehydratase: uxuA (NFI80_15590), uxuA (NFI80_16845).
4. 2-Dehydro-3-deoxy-D-gluconate <=> 2-Dehydro-3-deoxy-6-phospho-D-gluconate. Reaction R01541 (NFI80_16835), as in step 4 of module M00631.
5. 2-Dehydro-3-deoxy-6-phospho-D-gluconate <=> Pyruvate + D-Glyceraldehyde 3-phosphate. Reaction R05605 (NFI80_02120, NFI80_16830), as in step 5 of module M00631.

Pantothenate biosynthesis, valine/L-aspartate => pantothenate (module M00119, partly present):
1. L-Valine <=> 3-Methyl-2-oxobutanoic acid. Reaction R01214 (NFI80_21020), as in step 5 of module M00019.
2. 3-Methyl-2-oxobutanoic acid <=> 2-Dehydropantoate. 5,10-Methylenetetrahydrofolate + 3-Methyl-2-oxobutanoic acid + H2O <=> Tetrahydrofolate + 2-Dehydropantoate (R01226, EC 2.1.2.11). Catalysed by 3-methyl-2-oxobutanoate hydroxymethyltransferase: panB (NFI80_18720).
3. 2-Dehydropantoate <=> (R)-Pantoate. Reaction R02472. No gene is listed for this step.
4. New starting compound: L-Aspartate <=> beta-Alanine. L-Aspartate <=> beta-Alanine + CO2 (R00489, EC 4.1.1.11). Catalysed by aspartate 1-decarboxylase: NFI80_14415.
5. (R)-Pantoate + beta-Alanine <=> Pantothenate. ATP + (R)-Pantoate + beta-Alanine <=> AMP + Diphosphate + Pantothenate (R02473, EC 6.3.2.1). Catalysed by pantoate--beta-alanine ligase: panC (NFI80_14405).

Assimilatory sulfate reduction, sulfate => H2S (module M00176, partly present):
1. Sulfate <=> Adenylyl sulfate. ATP + Sulfate <=> Diphosphate + Adenylyl sulfate (R00529, EC 2.7.7.4). Catalysed by sulfate adenylyltransferase subunit 1: NFI80_24380; sulfate adenylyltransferase subunit 2: cysD (NFI80_24385).
2. Adenylyl sulfate <=> 3'-Phosphoadenylyl sulfate. Reaction R00509. No gene is listed for this step.
3. 3'-Phosphoadenylyl sulfate <=> Sulfite. Thioredoxin + 3'-Phosphoadenylyl sulfate <=> Thioredoxin disulfide + Sulfite + Adenosine 3',5'-bisphosphate (R02021, EC 1.8.4.8). Catalysed by phosphoadenosine phosphosulfate reductase: NFI80_24390.
4. Sulfite <=> Hydrogen sulfide. Hydrogen sulfide + 3 NADP+ + 3 H2O <=> Sulfite + 3 NADPH + 3 H+ (R00858, EC 1.8.1.2). Catalysed by sulfite reductase (NADPH) flavoprotein alpha-component: NFI80_11260. Alternatively: Hydrogen sulfide + 6 Oxidized ferredoxin + 3 H2O <=> Sulfite + 6 Reduced ferredoxin + 6 H+ (R00859, EC 1.8.7.1). Catalysed by sulfite reductase (ferredoxin): NFI80_24375.

Trehalose biosynthesis, D-glucose-1P => trehalose (module M00565, partly present):
1. D-Glucose 1-phosphate <=> ADP-glucose. Reaction R00948. No gene is listed for this step.
2. ADP-glucose <=> Amylose. ADP-glucose + Amylose <=> ADP + Amylose (R02421, EC 2.4.1.21). Catalysed by starch synthase: NFI80_14400.
3. Amylose <=> Starch (R02110, EC 2.4.1.18). Catalysed by 1,4-alpha-glucan branching enzyme: glgB (NFI80_09145), NFI80_10140, glgB (NFI80_10445).
4. Starch <=> Maltodextrin. Starch + n H2O <=> (n+1) Maltodextrin (R11261, EC 3.2.1.68). Catalysed by isoamylase: glgX (NFI80_04705), glgX (NFI80_05085), glgX (NFI80_11355).
5. Maltodextrin <=> 1-alpha-D-[(1->4)-alpha-D-Glucosyl](n-1)-alpha-D-glucopyranoside. Reaction R01824. No gene is listed for this step.
6. 1-alpha-D-[(1->4)-alpha-D-Glucosyl](n-1)-alpha-D-glucopyranoside <=> alpha,alpha-Trehalose. 1-alpha-D-[(1->4)-alpha-D-Glucosyl](n-1)-alpha-D-glucopyranoside + H2O <=> alpha,alpha-Trehalose + Maltodextrin (R11256, EC 3.2.1.141). Catalysed by maltooligosyltrehalose trehalohydrolase: treZ (NFI80_05090).

Molybdenum cofactor biosynthesis, GTP => molybdenum cofactor (module M00880, partly present):
1. GTP <=> (8S)-3',8-Cyclo-7,8-dihydroguanosine 5'-triphosphate. GTP + S-Adenosyl-L-methionine + Reduced acceptor <=> (8S)-3',8-Cyclo-7,8-dihydroguanosine 5'-triphosphate + 5'-Deoxyadenosine + L-Methionine + Acceptor (R09394, EC 4.1.99.22). Catalysed by GTP 3',8-cyclase: moaA (NFI80_22120).
2. (8S)-3',8-Cyclo-7,8-dihydroguanosine 5'-triphosphate <=> Precursor Z. (8S)-3',8-Cyclo-7,8-dihydroguanosine 5'-triphosphate + H2O <=> Precursor Z + Diphosphate (R11372, EC 4.6.1.17). Catalysed by cyclic pyranopterin monophosphate synthase: moaCB (NFI80_22115).
3. Precursor Z <=> Molybdopterin. Precursor Z + 2 Thiocarboxy-[sulfur-carrier protein] <=> Molybdopterin + 2 Sulfur-carrier protein (R09395, EC 2.8.1.12). Catalysed by molybdopterin synthase catalytic subunit: NFI80_22110.
4. Molybdopterin <=> Adenylated molybdopterin. Reaction R09726. No gene is listed for this step.
5. Adenylated molybdopterin <=> Molybdoenzyme molybdenum cofactor. Adenylated molybdopterin + Molybdate <=> Molybdoenzyme molybdenum cofactor + AMP + H2O (R09735, EC 2.10.1.1). Catalysed by molybdopterin molybdotransferase: NFI80_22100.

Pyrimidine deoxyribonucleotide biosynthesis, UDP => dTTP (module M00938, partly present):
1. UDP <=> dUDP. Reaction R02018 (NFI80_19350, NFI80_21190, NFI80_21085), as in step 7 of module M00053.
2. dUDP <=> dUTP. Reaction R02331 (NFI80_15240), as in step 8 of module M00053.
3. dUTP <=> dUMP. Reaction R02100. No gene is listed for this step.
4. dUMP <=> dTMP. dUMP + 5,10-Methylenetetrahydrofolate <=> Dihydrofolate + dTMP (R02101, EC 2.1.1.45). Catalysed by thymidylate synthase: NFI80_12250.
5. dTMP <=> dTDP. Reaction R02094. No gene is listed for this step.
6. dTDP <=> dTTP. ATP + dTDP <=> ADP + dTTP (R02093, EC 2.7.4.6). Catalysed by nucleoside-diphosphate kinase: NFI80_15240.

UDP-MurNAc biosynthesis, Fru-6P => UDP-MurNAc (module M00995, partly present):
1. D-Fructose 6-phosphate <=> D-Glucosamine 6-phosphate. L-Glutamine + D-Fructose 6-phosphate <=> L-Glutamate + D-Glucosamine 6-phosphate (R00768, EC 2.6.1.16). Catalysed by glutamine---fructose-6-phosphate transaminase (isomerizing): glmS (NFI80_14395).
2. D-Glucosamine 6-phosphate <=> alpha-D-Glucosamine 1-phosphate. Reaction R02060. No gene is listed for this step.
3. alpha-D-Glucosamine 1-phosphate <=> N-Acetyl-alpha-D-glucosamine 1-phosphate. Reaction R05332. No gene is listed for this step.
4. N-Acetyl-alpha-D-glucosamine 1-phosphate <=> UDP-N-acetyl-alpha-D-glucosamine. Reaction R00416. No gene is listed for this step.
5. UDP-N-acetyl-alpha-D-glucosamine <=> UDP-N-acetyl-3-(1-carboxyvinyl)-D-glucosamine. Phosphoenolpyruvate + UDP-N-acetyl-alpha-D-glucosamine <=> UDP-N-acetyl-3-(1-carboxyvinyl)-D-glucosamine + Orthophosphate (R00660, EC 2.5.1.7). Catalysed by UDP-N-acetylglucosamine 1-carboxyvinyltransferase: murA (NFI80_15855).
6. UDP-N-acetyl-3-(1-carboxyvinyl)-D-glucosamine <=> UDP-N-acetylmuramate. UDP-N-acetylmuramate + NAD+ <=> UDP-N-acetyl-3-(1-carboxyvinyl)-D-glucosamine + NADH + H+ (R03191, EC 1.3.1.98). Catalysed by UDP-N-acetylmuramate dehydrogenase: murB (NFI80_17720). Alternatively: UDP-N-acetylmuramate + NADP+ <=> UDP-N-acetyl-3-(1-carboxyvinyl)-D-glucosamine + NADPH + H+ (R03192, EC 1.3.1.98). Catalysed by UDP-N-acetylmuramate dehydrogenase: murB.

Phenylalanine biosynthesis, chorismate => phenylpyruvate => phenylalanine (module M00024, partly present):
1. Chorismate <=> Prephenate (R01715, EC 5.4.99.5). Catalysed by chorismate mutase: NFI80_15180; chorismate mutase / prephenate dehydratase: pheA (NFI80_23635).
2. Prephenate <=> Phenylpyruvate. Prephenate <=> Phenylpyruvate + H2O + CO2 (R01373, EC 4.2.1.51). Catalysed by chorismate mutase / prephenate dehydratase: pheA.
3. Phenylpyruvate <=> L-Phenylalanine. L-Phenylalanine + 2-Oxoglutarate <=> Phenylpyruvate + L-Glutamate (R00694, EC 2.6.1.1, 2.6.1.9). Catalysed by aspartate aminotransferase: NFI80_18890; histidinol-phosphate aminotransferase: hisC, NFI80_24325.

Tyrosine biosynthesis, chorismate => HPP => tyrosine (module M00025, partly present):
1. Chorismate <=> Prephenate. Reaction R01715 (NFI80_15180, pheA), as in step 1 of module M00024.
2. Prephenate <=> 3-(4-Hydroxyphenyl)pyruvate. Prephenate + NAD+ <=> 3-(4-Hydroxyphenyl)pyruvate + CO2 + NADH + H+ (R01728, EC 1.3.1.12). Catalysed by prephenate dehydrogenase: NFI80_21785.
3. 3-(4-Hydroxyphenyl)pyruvate <=> L-Tyrosine. L-Tyrosine + 2-Oxoglutarate <=> 3-(4-Hydroxyphenyl)pyruvate + L-Glutamate (R00734, EC 2.6.1.1, 2.6.1.9). Catalysed by aspartate aminotransferase: NFI80_18890; histidinol-phosphate aminotransferase: hisC, NFI80_24325.

Coenzyme M biosynthesis (module M00358, partly present):
1. Phosphoenolpyruvate <=> (2R)-O-Phospho-3-sulfolactate. (2R)-O-Phospho-3-sulfolactate <=> Sulfite + Phosphoenolpyruvate (R07476, EC 4.4.1.19). Catalysed by phosphosulfolactate synthase: NFI80_14930.
2. (2R)-O-Phospho-3-sulfolactate <=> (2R)-3-Sulfolactate. (2R)-O-Phospho-3-sulfolactate + H2O <=> (2R)-3-Sulfolactate + Orthophosphate (R05789, EC 3.1.3.71). Catalysed by 2-phosphosulfolactate phosphatase: NFI80_14445.
3. (2R)-3-Sulfolactate <=> 3-Sulfopyruvate. (2R)-3-Sulfolactate + NAD+ <=> 3-Sulfopyruvate + NADH + H+ (R07136, EC 1.1.1.37). Catalysed by malate dehydrogenase: mdh.
4. 3-Sulfopyruvate <=> Sulfoacetaldehyde. Reaction R05774. No gene is listed for this step.
5. Sulfoacetaldehyde <=> Coenzyme M. Reaction R09153. No gene is listed for this step.

C1-unit interconversion, prokaryotes (module M00140, partly present):
1. Tetrahydrofolate <=> 5,10-Methylenetetrahydrofolate. Reaction R00945 (NFI80_18475), as in step 1 of module M00346.
2. 5,10-Methylenetetrahydrofolate <=> 5,10-Methenyltetrahydrofolate. 5,10-Methylenetetrahydrofolate + NADP+ <=> 5,10-Methenyltetrahydrofolate + NADPH (R01220, EC 1.5.1.5). Catalysed by methylenetetrahydrofolate dehydrogenase (NADP+) / methenyltetrahydrofolate cyclohydrolase: NFI80_04860.
3. 5,10-Methenyltetrahydrofolate <=> 10-Formyltetrahydrofolate. 5,10-Methenyltetrahydrofolate + H2O <=> 10-Formyltetrahydrofolate + H+ (R01655, EC 3.5.4.9). Catalysed by methylenetetrahydrofolate dehydrogenase (NADP+) / methenyltetrahydrofolate cyclohydrolase: NFI80_04860.
4. 10-Formyltetrahydrofolate <=> Tetrahydrofolate. Reaction R00943. No gene is listed for this step.

Propanoyl-CoA metabolism, propanoyl-CoA => succinyl-CoA (module M00741, partly present):
1. Propanoyl-CoA <=> (S)-Methylmalonyl-CoA. ATP + Propanoyl-CoA + HCO3- <=> ADP + Orthophosphate + (S)-Methylmalonyl-CoA (R01859, EC 6.4.1.3). Catalysed by propionyl-CoA carboxylase beta subunit: NFI80_22605.
2. (S)-Methylmalonyl-CoA <=> (R)-Methylmalonyl-CoA. (R)-Methylmalonyl-CoA <=> (S)-Methylmalonyl-CoA (R02765, EC 5.1.99.1). Catalysed by methylmalonyl-CoA/ethylmalonyl-CoA epimerase: mce (NFI80_21480).
3. (R)-Methylmalonyl-CoA <=> Succinyl-CoA (R00833, EC 5.4.99.2). Catalysed by methylmalonyl-CoA mutase: scpA (NFI80_25130).

Galactose degradation, Leloir pathway, galactose => alpha-D-glucose-1P (module M00632, partly present):
1. D-Galactose <=> alpha-D-Galactose (R10619, EC 5.1.3.3). Catalysed by aldose 1-epimerase: NFI80_12070, NFI80_23345.
2. alpha-D-Galactose <=> alpha-D-Galactose 1-phosphate. ATP + alpha-D-Galactose <=> ADP + alpha-D-Galactose 1-phosphate (R01092, EC 2.7.1.6). Catalysed by galactokinase: NFI80_05390, NFI80_23350.
3. alpha-D-Galactose 1-phosphate + UDP-glucose <=> UDP-alpha-D-galactose + D-Glucose 1-phosphate. Reaction R00955. No gene is listed for this step.
4. UDP-alpha-D-galactose <=> UDP-glucose. Reaction R00291 (galE), as in step 1 of module M01004.

Hydroxyproline degradation, trans-4-hydroxy-L-proline => 2-oxoglutarate (module M00948, partly present):
1. Hydroxyproline <=> cis-4-Hydroxy-D-proline (R03296, EC 5.1.1.8). Catalysed by 4-hydroxyproline epimerase: NFI80_15745.
2. cis-4-Hydroxy-D-proline <=> 1-Pyrroline-4-hydroxy-2-carboxylate. Reaction R11428. No gene is listed for this step.
3. 1-Pyrroline-4-hydroxy-2-carboxylate <=> 2,5-Dioxopentanoate. 1-Pyrroline-4-hydroxy-2-carboxylate + H2O <=> 2,5-Dioxopentanoate + Ammonia (R02280, EC 3.5.4.22). Catalysed by 1-pyrroline-4-hydroxy-2-carboxylate deaminase: NFI80_15755.
4. 2,5-Dioxopentanoate <=> 2-Oxoglutarate. 2,5-Dioxopentanoate + NADP+ + H2O <=> 2-Oxoglutarate + NADPH + H+ (R00264, EC 1.2.1.26). Catalysed by 2,5-dioxopentanoate dehydrogenase: NFI80_02920, NFI80_15750.

GDP-DDmanHep biosynthesis, sedoheptulose-7P => GDP-DDmanHep (module M01028, partly present):
1. Sedoheptulose 7-phosphate <=> D-glycero-alpha-D-manno-Heptose 7-phosphate (R09769, EC 5.3.1.28). Catalysed by D-sedoheptulose 7-phosphate isomerase: lpcA.
2. D-glycero-alpha-D-manno-Heptose 7-phosphate <=> D-glycero-alpha-D-manno-Heptose 1,7-bisphosphate. D-glycero-alpha-D-manno-Heptose 7-phosphate + ATP <=> D-glycero-alpha-D-manno-Heptose 1,7-bisphosphate + ADP (R09770, EC 2.7.1.168). Catalysed by D-glycero-alpha-D-manno-heptose-7-phosphate kinase: NFI80_14045.
3. D-glycero-alpha-D-manno-Heptose 1,7-bisphosphate <=> D-glycero-alpha-D-manno-Heptose 1-phosphate. D-glycero-alpha-D-manno-Heptose 1,7-bisphosphate + H2O <=> D-glycero-alpha-D-manno-Heptose 1-phosphate + Orthophosphate (R09771, EC 3.1.3.83). Catalysed by D-glycero-D-manno-heptose 1,7-bisphosphate phosphatase: NFI80_04165, NFI80_20345.
4. D-glycero-alpha-D-manno-Heptose 1-phosphate <=> GDP-D-glycero-alpha-D-manno-heptose. Reaction R09772. No gene is listed for this step.

GDP-D-Rha4N biosynthesis, Fru-6P => GDP-D-Rha4N (module M01006, partly present):
1. D-Fructose 6-phosphate <=> D-Mannose 6-phosphate. Reaction R00772. No gene is listed for this step.
2. D-Mannose 6-phosphate <=> D-Mannose 1-phosphate (R01818, EC 5.4.2.8). Catalysed by phosphomannomutase: glmM (NFI80_15070).
3. D-Mannose 1-phosphate <=> GDP-mannose. GTP + D-Mannose 1-phosphate <=> Diphosphate + GDP-mannose (R00885, EC 2.7.7.13). Catalysed by mannose-1-phosphate guanylyltransferase: NFI80_18050.
4. GDP-mannose <=> GDP-4-dehydro-6-deoxy-D-mannose. Reaction R00888 (gmd), as in step 1 of module M01016.
5. GDP-4-dehydro-6-deoxy-D-mannose <=> GDP-4-amino-4,6-dideoxy-alpha-D-mannose. Reaction R10460. No gene is listed for this step.

CMP-Pse5Ac7Ac biosynthesis, UDP-GlcNAc => CMP-Pse5Ac7Ac (module M01007, partly present):
1. UDP-N-acetyl-alpha-D-glucosamine <=> UDP-2-acetamido-2,6-dideoxy-beta-L-arabino-hexos-4-ulose. UDP-N-acetyl-alpha-D-glucosamine <=> UDP-2-acetamido-2,6-dideoxy-beta-L-arabino-hexos-4-ulose + H2O (R09697, EC 4.2.1.115). Catalysed by UDP-N-acetylglucosamine 4,6-dehydratase: pseB (NFI80_14140).
2. UDP-2-acetamido-2,6-dideoxy-beta-L-arabino-hexos-4-ulose <=> UDP-4-amino-4,6-dideoxy-N-acetyl-beta-L-altrosamine. Reaction R09825. No gene is listed for this step.
3. UDP-4-amino-4,6-dideoxy-N-acetyl-beta-L-altrosamine <=> UDP-2,4-bis(acetamido)-2,4,6-trideoxy-beta-L-altropyranose. Reaction R09842. No gene is listed for this step.
4. UDP-2,4-bis(acetamido)-2,4,6-trideoxy-beta-L-altropyranose <=> 2,4-Bis(acetamido)-2,4,6-trideoxy-beta-L-altropyranose. Reaction R09834. No gene is listed for this step.
5. 2,4-Bis(acetamido)-2,4,6-trideoxy-beta-L-altropyranose <=> Pseudaminic acid. 2,4-Bis(acetamido)-2,4,6-trideoxy-beta-L-altropyranose + Phosphoenolpyruvate + H2O <=> Pseudaminic acid + Orthophosphate (R09841, EC 2.5.1.97). Catalysed by pseudaminic acid synthase: pseI (NFI80_14160).
6. Pseudaminic acid <=> CMP-pseudaminic acid. Pseudaminic acid + CTP <=> CMP-pseudaminic acid + Diphosphate (R09843, EC 2.7.7.81). Catalysed by pseudaminic acid cytidylyltransferase: pseF (NFI80_14150).

Serine biosynthesis, glycerate-3P => serine (module M00020, partly present):
1. 3-Phospho-D-glycerate <=> 3-Phosphonooxypyruvate. 3-Phospho-D-glycerate + NAD+ <=> 3-Phosphonooxypyruvate + NADH + H+ (R01513, EC 1.1.1.95). Catalysed by D-3-phosphoglycerate dehydrogenase / 2-oxoglutarate reductase: NFI80_05185, serA (NFI80_13755).
2. 3-Phosphonooxypyruvate <=> O-Phospho-L-serine. O-Phospho-L-serine + 2-Oxoglutarate <=> 3-Phosphonooxypyruvate + L-Glutamate (R04173, EC 2.6.1.52). Catalysed by phosphoserine aminotransferase: NFI80_13750.
3. O-Phospho-L-serine <=> L-Serine. Reaction R00582. No gene is listed for this step.

Methionine degradation (module M00035, partly present):
1. L-Methionine <=> S-Adenosyl-L-methionine. Orthophosphate + Diphosphate + S-Adenosyl-L-methionine <=> ATP + L-Methionine + H2O (R00177, EC 2.5.1.6). Catalysed by S-adenosylmethionine synthetase: metK (NFI80_21450).
2. S-Adenosyl-L-methionine <=> S-Adenosyl-L-homocysteine. Reaction R04858. No gene is listed for this step.
3. S-Adenosyl-L-homocysteine <=> L-Homocysteine. S-Adenosyl-L-homocysteine + H2O <=> Adenosine + L-Homocysteine (R00192, EC 3.13.2.1). Catalysed by adenosylhomocysteinase: ahcY (NFI80_14595).
4. L-Serine + L-Homocysteine <=> L-Cystathionine. Reaction R01290. No gene is listed for this step.

Assimilatory nitrate reduction, nitrate => ammonia (module M00531, partly present):
1. Nitrate <=> Nitrite. Nitrite + H2O + 2 Oxidized ferredoxin <=> Nitrate + 2 Reduced ferredoxin (R00791, EC 1.7.7.2). Catalysed by ferredoxin-nitrate reductase: NFI80_04550.
2. Nitrite <=> Ammonia. Ammonia + 3 NAD+ + 2 H2O <=> Nitrite + 3 NADH + 3 H+ (R00787, EC 1.7.1.15). Catalysed by nitrite reductase (NADH) large subunit: nirB (NFI80_04570); nitrite reductase (NADH) small subunit: nirD (NFI80_04575).

Glycogen degradation, glycogen => glucose-6P (module M00855, partly present):
1. Starch <=> D-Glucose 1-phosphate. Starch + Orthophosphate <=> Amylose + D-Glucose 1-phosphate (R02111, EC 2.4.1.1). Catalysed by glycogen phosphorylase: glgP (NFI80_21375).
2. D-Glucose 1-phosphate <=> D-Glucose 6-phosphate (R08639, EC 5.4.2.2). Catalysed by phosphoglucomutase: NFI80_12530.

Guanine ribonucleotide degradation, GMP => Urate (module M00959, partly present):
1. GMP <=> Guanosine. GMP + H2O <=> Guanosine + Orthophosphate (R01227, EC 3.1.3.5). Catalysed by 5'-nucleotidase: NFI80_06280; 5'/3'-nucleotidase: surE (NFI80_05125), surE (NFI80_05440).
2. Guanosine <=> Guanine. Reaction R02147. No gene is listed for this step.
3. Guanine <=> Xanthine. Reaction R01676. No gene is listed for this step.
4. Xanthine <=> Urate. Xanthine + NAD+ + H2O <=> Urate + NADH + H+ (R02103, EC 1.17.1.4). Catalysed by xanthine dehydrogenase YagR molybdenum-binding subunit: NFI80_03935, NFI80_09725, NFI80_11175, NFI80_16065; xanthine dehydrogenase YagS FAD-binding subunit: NFI80_03900, NFI80_03930, NFI80_09720, NFI80_16070; xanthine dehydrogenase YagT iron-sulfur-binding subunit: NFI80_03895, paoA (NFI80_03925), NFI80_09715, NFI80_16075.

Zeaxanthin biosynthesis, lycopene => beta-carotene => zeaxanthin (module M01045, partly present):
1. Lycopene <=> gamma-Carotene. Reaction R05341. No gene is listed for this step.
2. gamma-Carotene <=> beta-Carotene. Reaction R03824. No gene is listed for this step.
3. beta-Carotene => beta-Cryptoxanthin. beta-Carotene + 2 Reduced ferredoxin + H+ + Oxygen <=> beta-Cryptoxanthin + 2 Oxidized ferredoxin + H2O (R07558, EC 1.14.15.24). Catalysed by beta-carotene 3-hydroxylase: NFI80_09525.
4. beta-Cryptoxanthin => Zeaxanthin. beta-Cryptoxanthin + 2 Reduced ferredoxin + H+ + Oxygen <=> Zeaxanthin + 2 Oxidized ferredoxin + H2O (R07559, EC 1.14.15.24). Catalysed by beta-carotene 3-hydroxylase: NFI80_09525.

Further reactions:
* (S)-3-Hydroxyhexadecanoyl-CoA <=> 3-Oxopalmitoyl-CoA. (S)-3-Hydroxyhexadecanoyl-CoA + NAD+ <=> 3-Oxopalmitoyl-CoA + NADH + H+ (R04737, EC 1.1.1.35). Catalysed by 3-hydroxyacyl-CoA dehydrogenase: NFI80_19300.
* 3-Oxopalmitoyl-CoA <=> Tetradecanoyl-CoA + Acetyl-CoA. Tetradecanoyl-CoA + Acetyl-CoA <=> CoA + 3-Oxopalmitoyl-CoA (R03991, EC 2.3.1.16). Catalysed by acetyl-CoA acyltransferase: NFI80_19415.
* (S)-3-Hydroxytetradecanoyl-CoA <=> 3-Oxotetradecanoyl-CoA. (S)-3-Hydroxytetradecanoyl-CoA + NAD+ <=> 3-Oxotetradecanoyl-CoA + NADH (R04739, EC 1.1.1.35). Catalysed by 3-hydroxyacyl-CoA dehydrogenase: NFI80_19300.
* 3-Oxotetradecanoyl-CoA <=> Lauroyl-CoA + Acetyl-CoA. Lauroyl-CoA + Acetyl-CoA <=> CoA + 3-Oxotetradecanoyl-CoA (R03858, EC 2.3.1.16). Catalysed by acetyl-CoA acyltransferase: NFI80_19415.
* (S)-3-Hydroxydodecanoyl-CoA <=> 3-Oxododecanoyl-CoA. (S)-3-Hydroxydodecanoyl-CoA + NAD+ <=> 3-Oxododecanoyl-CoA + NADH + H+ (R04741, EC 1.1.1.35). Catalysed by 3-hydroxyacyl-CoA dehydrogenase: NFI80_19300.
* 3-Oxododecanoyl-CoA <=> Decanoyl-CoA + Acetyl-CoA. Decanoyl-CoA + Acetyl-CoA <=> CoA + 3-Oxododecanoyl-CoA (R04742, EC 2.3.1.16). Catalysed by acetyl-CoA acyltransferase: NFI80_19415.
* (S)-Hydroxydecanoyl-CoA <=> 3-Oxodecanoyl-CoA. (S)-Hydroxydecanoyl-CoA + NAD+ <=> 3-Oxodecanoyl-CoA + NADH + H+ (R04743, EC 1.1.1.35). Catalysed by 3-hydroxyacyl-CoA dehydrogenase: NFI80_19300.
* 3-Oxodecanoyl-CoA <=> Octanoyl-CoA + Acetyl-CoA. Octanoyl-CoA + Acetyl-CoA <=> CoA + 3-Oxodecanoyl-CoA (R03778, EC 2.3.1.16). Catalysed by acetyl-CoA acyltransferase: NFI80_19415.
* (S)-3-Hydroxyoctanoyl-CoA <=> 3-Oxooctanoyl-CoA. (S)-3-Hydroxyoctanoyl-CoA + NAD+ <=> 3-Oxooctanoyl-CoA + NADH + H+ (R04745, EC 1.1.1.35). Catalysed by 3-hydroxyacyl-CoA dehydrogenase: NFI80_19300.
* 3-Oxooctanoyl-CoA <=> Hexanoyl-CoA + Acetyl-CoA. Hexanoyl-CoA + Acetyl-CoA <=> CoA + 3-Oxooctanoyl-CoA (R04747, EC 2.3.1.16). Catalysed by acetyl-CoA acyltransferase: NFI80_19415.
* Hexanoyl-CoA <=> trans-Hex-2-enoyl-CoA. Hexanoyl-CoA + FAD <=> trans-Hex-2-enoyl-CoA + FADH2 (R04751, EC 1.3.8.1). Catalysed by butyryl-CoA dehydrogenase: NFI80_22470.
* (S)-Hydroxyhexanoyl-CoA <=> 3-Oxohexanoyl-CoA. (S)-Hydroxyhexanoyl-CoA + NAD+ <=> 3-Oxohexanoyl-CoA + NADH + H+ (R04748, EC 1.1.1.35). Catalysed by 3-hydroxyacyl-CoA dehydrogenase: NFI80_19300.
* 3-Oxohexanoyl-CoA <=> Butanoyl-CoA + Acetyl-CoA. Acetyl-CoA + Butanoyl-CoA <=> CoA + 3-Oxohexanoyl-CoA (R01177, EC 2.3.1.16, 2.3.1.9). Catalysed by acetyl-CoA C-acetyltransferase: NFI80_03265; acetyl-CoA acyltransferase: NFI80_19415.
* Butanoyl-CoA <=> Crotonoyl-CoA. Butanoyl-CoA + FAD <=> FADH2 + Crotonoyl-CoA (R01175, EC 1.3.8.1). Catalysed by butyryl-CoA dehydrogenase: NFI80_22470.
* (S)-3-Hydroxybutanoyl-CoA <=> Acetoacetyl-CoA. (S)-3-Hydroxybutanoyl-CoA + NAD+ <=> Acetoacetyl-CoA + NADH + H+ (R01975, EC 1.1.1.35). Catalysed by 3-hydroxyacyl-CoA dehydrogenase: NFI80_19300.
* Acetoacetyl-CoA <=> Acetyl-CoA. 2 Acetyl-CoA <=> CoA + Acetoacetyl-CoA (R00238, EC 2.3.1.16, 2.3.1.9). Catalysed by acetyl-CoA C-acetyltransferase: NFI80_03265; acetyl-CoA acyltransferase: NFI80_19415.
* 3-Oxo-OPC8-CoA <=> OPC6-CoA. OPC6-CoA + Acetyl-CoA <=> CoA + 3-Oxo-OPC8-CoA (R07891, EC 2.3.1.16). Catalysed by acetyl-CoA acyltransferase: NFI80_19415.
* 3-Oxo-OPC6-CoA <=> OPC4-CoA. OPC4-CoA + Acetyl-CoA <=> CoA + 3-Oxo-OPC6-CoA (R07895, EC 2.3.1.16). Catalysed by acetyl-CoA acyltransferase: NFI80_19415.
* 3-Oxo-OPC4-CoA <=> (+)-7-Isojasmonic acid CoA. (+)-7-Isojasmonic acid CoA + Acetyl-CoA <=> CoA + 3-Oxo-OPC4-CoA (R07899, EC 2.3.1.16). Catalysed by acetyl-CoA acyltransferase: NFI80_19415.
* (2S)-Ethylmalonyl-CoA <=> (2R)-Ethylmalonyl-CoA (R09979, EC 5.1.99.1). Catalysed by methylmalonyl-CoA/ethylmalonyl-CoA epimerase: mce.
* 2-Oxoglutarate <=> L-Glutamate. L-Glutamate + NADP+ + H2O <=> 2-Oxoglutarate + Ammonia + NADPH + H+ (R00248, EC 1.4.1.13, 1.4.1.3, 1.4.1.4). Catalysed by glutamate dehydrogenase (NAD(P)+): NFI80_20505; glutamate dehydrogenase (NADP+): gdhA (NFI80_07925); glutamate synthase (NADPH) large chain: gltB (NFI80_02590); glutamate synthase (NADPH) small chain: NFI80_02585.
* 5'-Methylthioadenosine <=> 5-Methylthio-D-ribose. 5'-Methylthioadenosine + H2O <=> Adenine + 5-Methylthio-D-ribose (R01401, EC 3.2.2.9). Catalysed by adenosylhomocysteine nucleosidase: NFI80_11220.
* 15-cis-Phytoene <=> all-trans-Phytofluene. 15-cis-Phytoene + Acceptor <=> all-trans-Phytofluene + Reduced acceptor (R09692, EC 1.3.99.28, 1.3.99.29, 1.3.99.31). Catalysed by phytoene desaturase: crtI (NFI80_09510).
* all-trans-Phytofluene <=> all-trans-zeta-Carotene. all-trans-Phytofluene + Acceptor <=> all-trans-zeta-Carotene + Reduced acceptor (R04787, EC 1.3.99.28, 1.3.99.29, 1.3.99.31). Catalysed by phytoene desaturase: crtI.
* all-trans-zeta-Carotene <=> all-trans-Neurosporene. all-trans-zeta-Carotene + Reduced acceptor + Oxygen <=> all-trans-Neurosporene + 2 H2O + Acceptor (R04798, EC 1.3.99.26, 1.3.99.28, 1.3.99.31). Catalysed by phytoene desaturase: crtI.
* all-trans-Neurosporene <=> Lycopene. all-trans-Neurosporene + Reduced acceptor + Oxygen <=> Lycopene + Acceptor + 2 H2O (R04800, EC 1.3.99.26, 1.3.99.31). Catalysed by phytoene desaturase: crtI.
* (S)-2-Hydroxyglutarate <=> 2-Oxoglutarate. (S)-2-Hydroxyglutarate + Quinone <=> 2-Oxoglutarate + Hydroquinone (R12217, EC 1.1.5.13). Catalysed by (S)-2-hydroxyglutarate dehydrogenase: lhgO (NFI80_19525).
* Glutaryl-CoA <=> Crotonoyl-CoA. Glutaryl-CoA + Electron-transferring flavoprotein <=> Crotonoyl-CoA + Reduced electron-transferring flavoprotein + CO2 (R02488, EC 1.3.8.6). Catalysed by glutaryl-CoA dehydrogenase: NFI80_10680, NFI80_24275.
* L-2-Aminoadipate 6-semialdehyde <=> L-2-Aminoadipate (R13037). Catalysed by L-aminoadipate-semialdehyde dehydrogenase: NFI80_12095.
* 2-Methoxy-6-all-trans-polyprenyl-1,4-benzoquinol <=> 5-Methoxy-2-methyl-3-(all-trans-polyprenyl)benzene-1,4-diol. S-Adenosyl-L-methionine + 2-Methoxy-6-all-trans-polyprenyl-1,4-benzoquinol <=> S-Adenosyl-L-homocysteine + 5-Methoxy-2-methyl-3-(all-trans-polyprenyl)benzene-1,4-diol (R09737, EC 2.1.1.201). Catalysed by demethylmenaquinone methyltransferase / 2-methoxy-6-polyprenyl-1,4-benzoquinol methylase: ubiE.
* D-Xylulose <=> D-Xylulose 5-phosphate. ATP + D-Xylulose <=> ADP + D-Xylulose 5-phosphate (R01639, EC 2.7.1.17). Catalysed by xylulokinase: NFI80_16905.
* Cob(II)yrinate a,c diamide <=> Adenosyl cobyrinate a,c diamide. 2 ATP + 2 Cob(II)yrinate a,c diamide + [Reduced NADPH---hemoprotein reductase] <=> 2 Triphosphate + 2 Adenosyl cobyrinate a,c diamide + [Oxidized NADPH---hemoprotein reductase] (R12184, EC 2.5.1.17). Catalysed by cob(I)alamin adenosyltransferase: NFI80_21025.
* (GlcA)2 (GlcNAc)1 (S)1 <=> (GlcA)1 (GlcNAc)1 (S)1. G13040 + H2O <=> G09660 + D-Glucuronate (R07818, EC 3.2.1.31). Catalysed by beta-glucuronidase: NFI80_24410.
* Phenylacetic acid <=> Phenylacetyl-CoA. ATP + Phenylacetic acid + CoA <=> AMP + Diphosphate + Phenylacetyl-CoA (R02539, EC 6.2.1.30). Catalysed by phenylacetate-CoA ligase: NFI80_25065.
* Phenylacetyl-CoA <=> 2-(1,2-Epoxy-1,2-dihydrophenyl)acetyl-CoA. Phenylacetyl-CoA + Oxygen + NADPH + H+ <=> 2-(1,2-Epoxy-1,2-dihydrophenyl)acetyl-CoA + H2O + NADP+ (R09838, EC 1.14.13.149). Catalysed by ring-1,2-phenylacetyl-CoA epoxidase subunit PaaE: NFI80_18895.
* 2-(1,2-Epoxy-1,2-dihydrophenyl)acetyl-CoA <=> 2-Oxepin-2(3H)-ylideneacetyl-CoA (R09837, EC 5.3.3.18). Catalysed by 2-(1,2-epoxy-1,2-dihydrophenyl)acetyl-CoA isomerase: NFI80_16185.
* 3-Oxo-5,6-dehydrosuberyl-CoA <=> 5-Carboxy-2-pentenoyl-CoA. 3-Oxo-5,6-dehydrosuberyl-CoA + CoA <=> 5-Carboxy-2-pentenoyl-CoA + Acetyl-CoA (R09839, EC 2.3.1.223). Catalysed by 2-(1,2-epoxy-1,2-dihydrophenyl)acetyl-CoA isomerase: NFI80_16185.
* (3S)-3-Hydroxyadipyl-CoA <=> 3-Oxoadipyl-CoA. (3S)-3-Hydroxyadipyl-CoA + NAD+ <=> 3-Oxoadipyl-CoA + NADH + H+ (R06941, EC 1.1.1.157). Catalysed by 3-hydroxybutyryl-CoA dehydrogenase: NFI80_10820.
